SRR9222043.asm1 (Gibbons-Lab/2021_microbiome_course_data): Inorganic Ion Transport and Metabolism
Organism: an organism or community that the file does not name
35 reactions and 37 genes.
The model file names no subsystems; reactions are grouped by the subsystem or pathway that their identifiers have in BiGG, VMH, KEGG or MetaCyc, so a group may be only a fragment of its pathway.

- ATP [cytosol] + Copper [cytosol] + H2O [cytosol] → ADP [cytosol] + Copper [periplasm] + H+ [cytosol] + Phosphate [cytosol]. Copper (Cu+2) ABC transporter (periplasm) (EC 3.6.3.4), encoded by k141_128_22 or k141_19_12.
- ATP [cytosol] + Fe2+ [periplasm] + H2O [cytosol] → ADP [cytosol] + Fe2+ [cytosol] + H+ [cytosol] + Phosphate [cytosol]. Iron (II) transport via ABC system (periplasm), encoded by k141_45_70.
- Fe2+ [periplasm] + H+ [periplasm] → Fe2+ [cytosol] + H+ [cytosol]. Iron (II) transport in via proton symport (periplasm), encoded by k141_116_22.
- ATP [cytosol] + Iron (Fe3+) [periplasm] + H2O [cytosol] → ADP [cytosol] + Iron (Fe3+) [cytosol] + H+ [cytosol] + Phosphate [cytosol]. Iron (III) transport via ABC system (periplasm to cytoplasm) (EC 3.6.3.30), encoded by k141_178_20 or (k141_166_89 and k141_178_20).
- ATP [cytosol] + Fe-enterobactin [periplasm] + H2O [cytosol] → ADP [cytosol] + Fe-enterobactin [cytosol] + H+ [cytosol] + Phosphate [cytosol]. Fe-enterobactin transport via ABC system (periplasm) (EC 3.6.3.34), no gene assigned.
- FADH2 + 2 Fe-enterobactin → 2 Enterochelin + FAD + 2 Fe2+ + 2 H+ in the cytosol. Fe-enterobactin reduction (Fe(III)-unloading), no gene assigned.
- Enterochelin [periplasm] + H+ [periplasm] → Enterochelin [extracellular space] + H+ [cytosol]. Enterochelin transport (secretion periplasm), no gene assigned.
- Hydrogen sulfide + 2 O2 → 2 H+ + Sulfate in the cytosol. Hydrogen sulfide oxidation, spontaneous (no gene).
- ATP [cytosol] + H2O [cytosol] + Mercury charged 2 [cytosol] → ADP [cytosol] + H+ [cytosol] + Mercury charged 2 [periplasm] + Phosphate [cytosol]. Mercury (Hg+2) ABC transporter (periplasm), encoded by k141_19_12.
- Magnesium [periplasm] → Magnesium [cytosol]. Magnesium (+2) transport in via diffusion, encoded by k141_45_86 or k141_45_87.
- ATP [cytosol] + H2O [cytosol] + Magnesium [periplasm] → ADP [cytosol] + H+ [cytosol] + Magnesium [cytosol] + Phosphate [cytosol]. Magnesium (Mg+2) ABC transporter (ubtake, periplasm) (EC 3.6.3.2), encoded by k141_164_8 or k141_191_78 or k141_45_86.
- H+ [periplasm] + Sodium [cytosol] → H+ [cytosol] + Sodium [periplasm]. Sodium transport out via proton antiport (cytoplasm to periplasm), encoded by k141_64_15.
- Ammonium [periplasm] ⇌ Ammonium [cytosol]. Ammonia reversible transport (periplasm), encoded by k141_45_73 (can also be spontaneous).
- Nitrite [cytosol] + Nitrate [periplasm] → Nitrite [periplasm] + Nitrate [cytosol]. Nitrate transport in via nitrite antiport (periplasm), no gene assigned.
- O2 [periplasm] ⇌ O2 [cytosol]. O2 transport via diffusion (periplasm), spontaneous (no gene).
- ATP [cytosol] + H2O [cytosol] + Phosphate [periplasm] → ADP [cytosol] + H+ [cytosol] + 2 Phosphate [cytosol]. Phosphate transport via ABC system (uptake, periplasm) (EC 3.6.3.27), encoded by k141_109_11 or k141_59_17 or (k141_109_11 and k141_109_13) or (k141_109_13 and k141_59_16) or (k141_109_14 and k141_59_17) or (k141_59_16 and k141_59_19) or (k141_59_16 and k141_59_18 and k141_59_19) or (k141_109_15 and k141_59_16 and k141_59_17 and k141_59_19).
- ATP [cytosol] + H2O [cytosol] + Salmochelin-S4-Fe-III [periplasm] → ADP [cytosol] + H+ [cytosol] + Phosphate [cytosol] + Salmochelin-S4-Fe-III [cytosol]. Salmochelin S4 Fe III transport via ABC system periplasm, no gene assigned.
- FADH2 + 2 Salmochelin-S4-Fe-III → FAD + 2 Fe2+ + 4 H+ + 2 Salmochelin-S4 in the cytosol. Salmochelin S4 Fe III reduction Fe III unloading, no gene assigned.
- H+ [periplasm] + Salmochelin-S4 [periplasm] → H+ [cytosol] + Salmochelin-S4 [extracellular space]. Salmochelin S4 transport secretion periplasm, no gene assigned.
- ATP [cytosol] + H2O [cytosol] + Thiosulfate [periplasm] → ADP [cytosol] + H+ [cytosol] + Phosphate [cytosol] + Thiosulfate [cytosol]. Thiosulfate transport via ABC system (periplasm) (EC 3.6.3.25), encoded by k141_182_32 or k141_72_1 or (k141_166_89 and k141_28_2) or (k141_191_65 and k141_64_1) or (k141_28_2 and k141_64_1).
- ATP [cytosol] + Cadmium [cytosol] + H2O [cytosol] → ADP [cytosol] + Cadmium [periplasm] + H+ [cytosol] + Phosphate [cytosol]. Cadmium (Cd+2) ABC transporter (periplasm) (EC 3.6.3.3, 3.6.3.46), encoded by k141_19_12.
- Cadmium [periplasm] → Cadmium [cytosol]. Cadmium (+2) transport in via permease (no H+), no gene assigned.
- 2 Chloride [cytosol] + H+ [periplasm] → 2 Chloride [periplasm] + H+ [cytosol]. Chloride transport out via proton antiport (2:1) (periplasm), encoded by k141_141_4.
- Chloride [periplasm] → Chloride [cytosol]. Chloride ion transport in via diffusion (periplasm), no gene assigned.
- ATP [cytosol] + Co2+ [cytosol] + H2O [cytosol] → ADP [cytosol] + Co2+ [periplasm] + H+ [cytosol] + Phosphate [cytosol]. Cobalt (Co+2) ABC transporter (periplasm), encoded by k141_128_22 or k141_19_12 or (k141_109_23 and k141_109_25).
- Co2+ [periplasm] → Co2+ [cytosol]. Cobalt transport in via permease (no H+), encoded by k141_45_87.
- ATP [cytosol] + Co2+ [periplasm] + H2O [cytosol] → ADP [cytosol] + Co2+ [cytosol] + H+ [cytosol] + Phosphate [cytosol]. Cobalt II transport via ABC system periplasm I, encoded by k141_109_24 or k141_80_4 or (k141_109_23 and k141_109_25).
- ATP [cytosol] + H2O [cytosol] + Potassium [periplasm] → ADP [cytosol] + H+ [cytosol] + Potassium [cytosol] + Phosphate [cytosol]. Potassium ABC transporter (periplasm) (EC 3.6.3.10, 3.6.3.12), encoded by k141_164_8.
- H+ [periplasm] + Potassium [cytosol] → H+ [cytosol] + Potassium [periplasm]. Potassium transport out via proton antiport (periplasm), encoded by k141_64_15.
- H+ [periplasm] + Potassium [periplasm] → H+ [cytosol] + Potassium [cytosol]. Potassium transport in via proton symport (periplasm), encoded by k141_116_6 or k141_45_118.
- ATP [cytosol] + H2O [cytosol] + Nickel [cytosol] → ADP [cytosol] + H+ [cytosol] + Nickel [periplasm] + Phosphate [cytosol]. Nickle (Ni+2) ABC transporter (periplasm) (EC 3.6.3.24), encoded by k141_19_12.
- Nickel [periplasm] → Nickel [cytosol]. Nickel (+2) transport in via permease (no H+), encoded by k141_45_87.
- ATP [cytosol] + H2O [cytosol] + Nickel [periplasm] → ADP [cytosol] + H+ [cytosol] + Nickel [cytosol] + Phosphate [cytosol]. Nickel transport via ABC system (uptake, periplasm) (EC 3.6.3.24), encoded by k141_109_24 or k141_111_52 or k141_164_8 or (k141_109_23 and k141_109_25) or (k141_111_52 and k141_117_8).
- ATP [cytosol] + H2O [cytosol] + Zinc [cytosol] → ADP [cytosol] + H+ [cytosol] + Phosphate [cytosol] + Zinc [periplasm]. Zinc (Zn+2) ABC transporter, efflux (periplasm) (EC 3.6.3.5), encoded by k141_128_22 or k141_19_12.
- ATP [cytosol] + H2O [cytosol] + Zinc [periplasm] → ADP [cytosol] + H+ [cytosol] + Phosphate [cytosol] + Zinc [cytosol]. Zinc (Zn+2) transport via ABC system (periplasm) (EC 3.6.3.5), encoded by k141_144_12 or k141_191_74 or k141_72_1 or (k141_144_19 and k141_72_1).